Transport in an organism or community that the file does not name
Subsystem of ModelinRefCondition_hgbam_c (bgoli/cbmpy-dev), a genome-scale metabolic model of an organism or community that the file does not name. It holds 35 reactions.
The model file names no subsystems; reactions are grouped by the subsystem or pathway that their identifiers have in BiGG, VMH, KEGG or MetaCyc, so a group may be only a fragment of its pathway.

reaction | equation | compartment | EC | gene rule | PMID
ETOHtpp | Ethanol [periplasm] <=> Ethanol [cytosol] | several | - | - | -
D-fructose transport in via proton symport (periplasm) | H+ [periplasm] + D-Fructose [periplasm] => H+ [cytosol] + D-Fructose [cytosol] | several | - | - | -
sucrose ABC transporter (periplasm) | ATP [cytosol] + H2O [cytosol] + Sucrose [periplasm] => ADP [cytosol] + H+ [cytosol] + Phosphate [cytosol] + Sucrose [cytosol] | several | - | - | -
pyruvate transport via diffusion (periplasm to cytosol) | H+ [periplasm] + Pyruvate [periplasm] <=> H+ [cytosol] + Pyruvate [cytosol] | several | - | - | -
spermidine transport in via proton symport | H+ [periplasm] + Spermidine [periplasm] => H+ [cytosol] + Spermidine [cytosol] | several | - | - | -
alpha-ketoglutarate transport via diffusion (periplasm to cytosol) | H+ [periplasm] + 2-Oxoglutarate [periplasm] <=> H+ [cytosol] + 2-Oxoglutarate [cytosol] | several | - | - | -
Cobalt (Co+2) ABC transporter (periplasm) | ATP [cytosol] + H2O [cytosol] + Co2+ [periplasm] => ADP [cytosol] + H+ [cytosol] + Phosphate [cytosol] + Co2+ [cytosol] | several | - | - | -
ARGDH | H2O [cytosol] + L-Arginine [cytosol] + Flavin adenine dinucleotide oxidized [cytosol] => Ammonium [cytosol] + 5-Guanidino-2-oxopentanoate [cytosol] + FADH2 [extracellular space] | several | - | - | -
Photon transport ext | Photon [extracellular space] <=> Photon [periplasm] | several | - | - | -
Photon transport pp | Photon [periplasm] <=> Photon [cytosol] | several | - | - | -
Copper (Cu+2) ABC transporter (periplasm) | ATP [cytosol] + H2O [cytosol] + Cu2+ [periplasm] => ADP [cytosol] + H+ [cytosol] + Phosphate [cytosol] + Cu2+ [cytosol] | several | - | - | -
Copper (Cu+2) ABC transporter (periplasm) | ATP [cytosol] + H2O [cytosol] + Cu2+ [cytosol] => ADP [cytosol] + H+ [cytosol] + Phosphate [cytosol] + Cu2+ [thylakoid lumen] | several | 3.6.3, 3.6.3.4 | - | -
Active co2 transporter facilitator (tilacoide) | 3 H+ [cytosol] + H2O [cytosol] + Nicotinamide adenine dinucleotide phosphate - reduced [cytosol] + Plastoquinone [thylakoid lumen] + CO2 [periplasm] => Nicotinamide adenine dinucleotide phosphate [cytosol] + Bicarbonate [cytosol] + 3 H+ [thylakoid lumen] + Plastoquinol [thylakoid lumen] | several | - | - | -
succinate transport via diffusion (periplasm to cytosol) | H+ [periplasm] + Succinate [periplasm] <=> H+ [cytosol] + Succinate [cytosol] | several | - | - | -
SUCD2pp | Plastoquinone [periplasm] + FADH2 [extracellular space] => Plastoquinol [periplasm] + Flavin adenine dinucleotide oxidized [cytosol] | several | - | - | -
glycine transport via ABC system | ATP [cytosol] + H2O [cytosol] + Glycine [periplasm] => ADP [cytosol] + H+ [cytosol] + Phosphate [cytosol] + Glycine [cytosol] | several | - | - | -
Glucosylglycerol transport via diffusion (extracellular to periplasm) | 2-(beta-D-Glucosyl)-sn-glycerol [extracellular space] <=> 2-(beta-D-Glucosyl)-sn-glycerol [periplasm] | several | - | - | -
Glucosylglycerol ABC transporter (periplasm) | ATP [cytosol] + H2O [cytosol] + 2-(beta-D-Glucosyl)-sn-glycerol [periplasm] => ADP [cytosol] + H+ [cytosol] + Phosphate [cytosol] + 2-(beta-D-Glucosyl)-sn-glycerol [cytosol] | several | - | - | -
pyruvate transport via diffusion (periplasm to cytosol) | H+ [periplasm] + Citrate [periplasm] <=> H+ [cytosol] + Citrate [cytosol] | several | - | - | -
SUCD2u | Plastoquinone [thylakoid lumen] + FADH2 [extracellular space] => Plastoquinol [thylakoid lumen] + Flavin adenine dinucleotide oxidized [cytosol] | several | - | - | -
Ni (Ni+2) transport via diffusion (extracellular to periplasm) | nickel [extracellular space] <=> nickel [periplasm] | several | - | - | -
Nickle (Ni+2) ABC transporter (periplasm) | ATP [cytosol] + H2O [cytosol] + nickel [periplasm] => ADP [cytosol] + H+ [cytosol] + Phosphate [cytosol] + nickel [cytosol] | several | - | - | -
L-serine transport via ABC system (periplasm) | ATP [cytosol] + H2O [cytosol] + L-Serine [periplasm] => ADP [cytosol] + H+ [cytosol] + Phosphate [cytosol] + L-Serine [cytosol] | several | - | - | -
NDH2_pp | H+ [cytosol] + Nicotinamide adenine dinucleotide - reduced [cytosol] + Plastoquinone [periplasm] => Nicotinamide adenine dinucleotide [cytosol] + Plastoquinol [periplasm] | several | - | - | -
Malate transport via diffusion (periplasm to cytosol) | H+ [periplasm] + L-Malate [periplasm] <=> H+ [cytosol] + L-Malate [cytosol] | several | - | - | -
Potasium transport via diffusion (extracellular to periplasm) | potassium [extracellular space] <=> potassium [periplasm] | several | - | - | -
Potasium ireversible transport (periplasm) | H+ [periplasm] + potassium [periplasm] => H+ [cytosol] + potassium [cytosol] | several | - | - | -
TRAP system glutamate simport (periplasm) | H+ [periplasm] + L-Glutamate [periplasm] => H+ [cytosol] + L-Glutamate [cytosol] | several | - | - | -
fumarate transport via diffusion (periplasm to cytosol) | H+ [periplasm] + Fumarate [periplasm] <=> H+ [cytosol] + Fumarate [cytosol] | several | - | - | -
Active co2 transporter facilitator (periplasm) | 3 H+ [cytosol] + H2O [cytosol] + Nicotinamide adenine dinucleotide phosphate - reduced [cytosol] + Plastoquinone [periplasm] + CO2 [periplasm] => Nicotinamide adenine dinucleotide phosphate [cytosol] + Bicarbonate [cytosol] + 3 H+ [periplasm] + Plastoquinol [periplasm] | several | - | - | -
O2 transport (diffusion), pp | O2 [periplasm] <=> O2 [cytosol] | several | - | - | -
BiomassPept | Peptidoglycan subunit of Synechocystis sp. PCC8603 [periplasm] + 0.83 ATP [cytosol] + 0.83 H2O [cytosol] => 0.83 ADP [cytosol] + 0.83 Phosphate [cytosol] + 0.83 H+ [cytosol] + Biomass Peptidoglycan [periplasm] | several | - | - | -
23DBtex | butane-2,3-diol [extracellular space] <=> butane-2,3-diol [periplasm] | several | - | - | -
23DBtpp | butane-2,3-diol [periplasm] <=> butane-2,3-diol [cytosol] | several | - | - | -
iron (III) transport via ABC system | ATP [cytosol] + H2O [cytosol] + Fe3+ [periplasm] => ADP [cytosol] + H+ [cytosol] + Phosphate [cytosol] + Fe3+ [cytosol] | several | 3.6.3.30 | - | -